A KEGG organism pathway
Organism: Streptococcus salivarius HSISS4 (Prokaryotes > Bacteria > Bacilli > Streptococcus)
Derived from the reference map by orthology, which does not show that the pathway is active here.

[Reaction sequence 1]
(1) Tetrahydrofolate <=> 5,10-Methylenetetrahydrofolate. 5,10-Methylenetetrahydrofolate + Glycine + H2O <=> Tetrahydrofolate + L-Serine (R00945, EC 2.1.2.1). Catalysed by glycine hydroxymethyltransferase: glyA (HSISS4_01120).
(2) 5,10-Methylenetetrahydrofolate <=> 5,10-Methenyltetrahydrofolate. 5,10-Methylenetetrahydrofolate + NADP+ <=> 5,10-Methenyltetrahydrofolate + NADPH (R01220, EC 1.5.1.5). Catalysed by methylenetetrahydrofolate dehydrogenase (NADP+) / methenyltetrahydrofolate cyclohydrolase: folD (HSISS4_00530).
(3) 5,10-Methenyltetrahydrofolate <=> 10-Formyltetrahydrofolate. 5,10-Methenyltetrahydrofolate + H2O <=> 10-Formyltetrahydrofolate + H+ (R01655, EC 3.5.4.9). Catalysed by methylenetetrahydrofolate dehydrogenase (NADP+) / methenyltetrahydrofolate cyclohydrolase: folD.
(4) 10-Formyltetrahydrofolate <=> Tetrahydrofolate. Tetrahydrofolate + Formate + ATP <=> ADP + Orthophosphate + 10-Formyltetrahydrofolate (R00943, EC 6.3.4.3). Catalysed by formate--tetrahydrofolate ligase: fhs (HSISS4_01098).

[Further reactions]
L-Methionine => S-Adenosyl-L-methionine. Orthophosphate + Diphosphate + S-Adenosyl-L-methionine <=> ATP + L-Methionine + H2O (R00177, EC 2.5.1.6). Catalysed by S-adenosylmethionine synthetase: metK (HSISS4_00812).
5,10-Methylenetetrahydrofolate <=> Dihydrofolate. dUMP + 5,10-Methylenetetrahydrofolate <=> Dihydrofolate + dTMP (R02101, EC 2.1.1.45). Catalysed by thymidylate synthase: thyA (HSISS4_00497).
Dihydrofolate <=> Tetrahydrofolate. Tetrahydrofolate + NAD+ <=> Dihydrofolate + NADH + H+ (R00936, EC 1.5.1.3). Catalysed by dihydrofolate reductase: folA (HSISS4_00498).
Dihydrofolate <=> Tetrahydrofolate. Tetrahydrofolate + NADP+ <=> Dihydrofolate + NADPH + H+ (R00939, EC 1.5.1.3). Catalysed by dihydrofolate reductase: folA.
5,10-Methylenetetrahydrofolate => 5-Methyltetrahydrofolate. 5-Methyltetrahydrofolate + NAD+ <=> 5,10-Methylenetetrahydrofolate + NADH + H+ (R07168, EC 1.5.1.54). Catalysed by methylenetetrahydrofolate reductase (NADH): metF (HSISS4_01103).
Folinic acid => 5,10-Methenyltetrahydrofolate. ATP + Folinic acid + H+ <=> ADP + Orthophosphate + 5,10-Methenyltetrahydrofolate (R02301, EC 6.3.3.2). Catalysed by 5-formyltetrahydrofolate cyclo-ligase: HSISS4_01737.
5,10-Methenyltetrahydrofolate => Tetrahydrofolate. 5'-Phosphoribosylglycinamide + 5,10-Methenyltetrahydrofolate + H2O <=> 5'-Phosphoribosyl-N-formylglycinamide + Tetrahydrofolate (R04326, EC 2.1.2.2). Catalysed by phosphoribosylglycinamide formyltransferase 1: purN (HSISS4_00026).
10-Formyltetrahydrofolate <=> Tetrahydrofolate. 10-Formyltetrahydrofolate + 5'-Phosphoribosylglycinamide <=> Tetrahydrofolate + 5'-Phosphoribosyl-N-formylglycinamide (R04325, EC 2.1.2.2). Catalysed by phosphoribosylglycinamide formyltransferase 1: purN.
10-Formyltetrahydrofolate <=> Tetrahydrofolate. 10-Formyltetrahydrofolate + 1-(5'-Phosphoribosyl)-5-amino-4-imidazolecarboxamide <=> Tetrahydrofolate + 1-(5'-Phosphoribosyl)-5-formamido-4-imidazolecarboxamide (R04560, EC 2.1.2.3). Catalysed by phosphoribosylaminoimidazolecarboxamide formyltransferase / IMP cyclohydrolase: purH (HSISS4_00027).
L-Homocysteine => L-Methionine. S-Methyl-L-methionine + L-Homocysteine <=> 2 L-Methionine (R11063, EC 2.1.1.10). Catalysed by homocysteine S-methyltransferase: mmuM (HSISS4_00504).
Folate => Tetrahydrofolate. Tetrahydrofolate + 2 NAD+ <=> Folate + 2 NADH + 2 H+ (R00937, EC 1.5.1.3). Catalysed by dihydrofolate reductase: folA.
Folate => Tetrahydrofolate. Tetrahydrofolate + 2 NADP+ <=> Folate + 2 NADPH + 2 H+ (R00940, EC 1.5.1.3). Catalysed by dihydrofolate reductase: folA.
Folate <=> Dihydrofolate. Dihydrofolate + NAD+ <=> Folate + NADH + H+ (R02235, EC 1.5.1.3). Catalysed by dihydrofolate reductase: folA.
Folate <=> Dihydrofolate. Dihydrofolate + NADP+ <=> Folate + NADPH + H+ (R02236, EC 1.5.1.3). Catalysed by dihydrofolate reductase: folA.

[Other genes on the map]
acoL1 (HSISS4_00600): Dihydrolipoamide dehydrogenase of pyruvate dehydrogenase complex [K00382; EC 1.8.1.4]
acoL2 (HSISS4_00914): Dihydrolipoamide dehydrogenase of acetoin dehydrogenase [K00382; EC 1.8.1.4]

Name of this pathway: One carbon pool by folate - Streptococcus salivarius HSISS4
KEGG pathway ssah00670
Class: Metabolism > Metabolism of cofactors and vitamins

[Modules complete in this genome]
C1-unit interconversion, prokaryotes (M00140)
